Cardiolipin Biosynthesis CL(a-13:0/18:2(9Z,11Z)/i-17:0/i-17:0) (SMP0043530, PW044434)

Organism: Homo sapiens
Category: Disease

Reactions:
1. NADH + Dihydroxyacetone phosphate + Hydrogen Ion => NAD + Glycerol 3-phosphate; enzyme: Glycerol-3-phosphate dehydrogenase [NAD(+)], cytoplasmic (GPD1)
2. Anteisotridecanoyl-CoA + Glycerol 3-phosphate => Coenzyme A + LPA(a-13:0/0:0); enzyme: Glycerol-3-phosphate acyltransferase 1, mitochondrial (GPAM)
3. LPA(a-13:0/0:0) + (9Z,11Z)-Octadecadienoyl-CoA => Coenzyme A + PA(a-13:0/18:2(9Z,11Z)); enzyme: 1-acyl-sn-glycerol-3-phosphate acyltransferase epsilon (AGPAT5)
4. Cytidine triphosphate + PA(a-13:0/18:2(9Z,11Z)) => CDP-DG(a-13:0/18:2(9Z,11Z)) + Pyrophosphate; enzyme: Phosphatidate cytidylyltransferase 2 (CDS2); EC 2.7.7.41
5. CDP-DG(a-13:0/18:2(9Z,11Z)) + Glycerol 3-phosphate => Cytidine monophosphate + PGP(a-13:0/18:2(9Z,11Z)); enzyme: CDP-diacylglycerol--glycerol-3-phosphate 3-phosphatidyltransferase, mitochondrial (PGS1); EC 2.7.8.5
6. Water + PGP(a-13:0/18:2(9Z,11Z)) => PG(a-13:0/18:2(9Z,11Z)) + Phosphate; enzyme: Phosphatidylglycerophosphatase and protein-tyrosine phosphatase 1 (PTPMT1)
7. PG(a-13:0/18:2(9Z,11Z)) + CDP-DG(i-17:0/i-17:0) => Cytidine monophosphate + CL(a-13:0/18:2(9Z,11Z)/i-17:0/i-17:0); enzyme: Cardiolipin synthase (CRLS1)

Linked pathways:
Glycolysis via Dihydroxyacetone phosphate

Proteins:
Phosphatidate cytidylyltransferase 2 (CDS2, O95674); Cardiolipin synthase (CRLS1, Q9UJA2); CDP-diacylglycerol--glycerol-3-phosphate 3-phosphatidyltransferase, mitochondrial (PGS1, Q32NB8); Glycerol-3-phosphate acyltransferase 1, mitochondrial (GPAM, Q9HCL2); Glycerol-3-phosphate dehydrogenase [NAD(+)], cytoplasmic (GPD1, P21695); Phosphatidylglycerophosphatase and protein-tyrosine phosphatase 1 (PTPMT1, Q8WUK0); 1-acyl-sn-glycerol-3-phosphate acyltransferase epsilon (AGPAT5, Q9NUQ2)

Metabolites:
(9Z,11Z)-Octadecadienoyl-CoA; Anteisotridecanoyl-CoA; CDP-DG(a-13:0/18:2(9Z,11Z)); CDP-DG(i-17:0/i-17:0); CL(a-13:0/18:2(9Z,11Z)/i-17:0/i-17:0); Coenzyme A; Cytidine monophosphate; Cytidine triphosphate; Dihydroxyacetone phosphate; Glycerol 3-phosphate; Hydrogen Ion; LPA(a-13:0/0:0); NAD; NADH; PA(a-13:0/18:2(9Z,11Z)); PG(a-13:0/18:2(9Z,11Z)); PGP(a-13:0/18:2(9Z,11Z)); Phosphate; Pyrophosphate; Water

Description:
Cardiolipin (CL) is an important component of the inner mitochondrial membrane where it constitutes about 20% of the total lipid composition. It is essential for the optimal function of numerous enzymes that are involved in mitochondrial energy metabolism. (Wikipedia) Cardiolipin biosynthesis occurs mainly in the mitochondria, but there also exists an alternative synthesis route for CDP-diacylglycerol that takes place in the endoplasmic reticulum. This second route may supplement this pathway. All membrane-localized enzymes are coloured dark green in the image. First, dihydroxyacetone phosphate (or glycerone phosphate) from glycolysis is used by the cytosolic enzyme glycerol-3-phosphate dehydrogenase [NAD(+)] to synthesize sn-glycerol 3-phosphate. Second, the mitochondrial outer membrane enzyme glycerol-3-phosphate acyltransferase esterifies an acyl-group to the sn-1 position of sn-glycerol 3-phosphate to form 1-acyl-sn-glycerol 3-phosphate (lysophosphatidic acid or LPA). Third, the enzyme 1-acyl-sn-glycerol-3-phosphate acyltransferase converts LPA into phosphatidic acid (PA or 1,2-diacyl-sn-glycerol 3-phosphate) by esterifying an acyl-group to the sn-2 position of the glycerol backbone. PA is then transferred to the inner mitochondrial membrane to continue cardiolipin synthesis. Fourth, magnesium-dependent phosphatidate cytidylyltransferase catalyzes the conversion of PA into CDP-diacylglycerol. Fifth, CDP-diacylglycerol--glycerol-3-phosphate 3-phosphatidyltransferase synthesizes phosphatidylglycerophosphate (PGP). Sixth, phosphatidylglycerophosphatase and protein-tyrosine phosphatase dephosphorylates PGP to form phosphatidylglycerol (PG). Last, cardiolipin synthase catalyzes the synthesis of cardiolipin by transferring a phosphatidyl group from a second CDP-diacylglycerol to PG. It requires a divalent metal cation cofactor. Newly synthesized cardiolipins undergo remodeling, a process carried out by the enzyme tafazzin. A mutated tafazzin gene disrupts this post-synthetic remodeling and causes Barth syndrome (BTHS), an X-linked human disease (PMID: 16973164). BTHS patients seem to lack acyl specificity and consequently, many potential cardiolipin species can exist (PMID: 16226238).

References:
PMID 16678169, PMID 21173190, PMID 22409430, PMID 18238778, PMID 16460752, PMID 24549054, PMID 7772607, PMID 14702039, PMID 17974005